# Cardiolipin Biosynthesis CL(16:1(9Z)/16:0/18:2(9Z,12Z)/18:4(6Z,9Z,12Z,15Z)) (SMP0283929)

Organism: Mus musculus
Category: Metabolite Pathway / Metabolic

## Description
Cardiolipin (CL) is an important component of the inner mitochondrial membrane where it constitutes about 20% of the total lipid composition. It is essential for the optimal function of numerous enzymes that are involved in mitochondrial energy metabolism (Wikipedia). Cardiolipin biosynthesis occurs mainly in the mitochondria, but there also exists an alternative synthesis route for CDP-diacylglycerol that takes place in the endoplasmic reticulum. This second route may supplement this pathway. All membrane-localized enzymes are coloured dark green in the image. First, dihydroxyacetone phosphate (or glycerone phosphate) from glycolysis is used by the cytosolic enzyme glycerol-3-phosphate dehydrogenase [NAD(+)] to synthesize sn-glycerol 3-phosphate. Second, the mitochondrial outer membrane enzyme glycerol-3-phosphate acyltransferase esterifies an acyl-group to the sn-1 position of sn-glycerol 3-phosphate to form 1-acyl-sn-glycerol 3-phosphate (lysophosphatidic acid or LPA). Third, the enzyme 1-acyl-sn-glycerol-3-phosphate acyltransferase converts LPA into phosphatidic acid (PA or 1,2-diacyl-sn-glycerol 3-phosphate) by esterifying an acyl-group to the sn-2 position of the glycerol backbone. PA is then transferred to the inner mitochondrial membrane to continue cardiolipin synthesis. Fourth, magnesium-dependent phosphatidate cytidylyltransferase catalyzes the conversion of PA into CDP-diacylglycerol. Fifth, CDP-diacylglycerol--glycerol-3-phosphate 3-phosphatidyltransferase synthesizes phosphatidylglycerophosphate (PGP). Sixth, phosphatidylglycerophosphatase and protein-tyrosine phosphatase dephosphorylates PGP to form phosphatidylglycerol (PG). Last, cardiolipin synthase catalyzes the synthesis of cardiolipin by transferring a phosphatidyl group from a second CDP-diacylglycerol to PG. It requires a divalent metal cation cofactor.

## References
PMID 3027100, PMID 3755721, PMID 3015943, PMID 1721057, PMID 16682971, PMID 16141072